Pathway: Degradation of aromatic compounds - Acinetobacter lanii
KEGG pathway alj01220
Organism: Acinetobacter lanii (Prokaryotes > Bacteria > other Gammaproteobacteria > Acinetobacter)
The steps and any description are KEGG's general ones. This genome's genes are matched to them by orthology.
Class: Pathway map

Benzoate degradation, benzoate => catechol / methylbenzoate => methylcatechol (module M00551, complete in this genome):
1) Benzoate => (1R,6S)-1,6-Dihydroxycyclohexa-2,4-diene-1-carboxylate. Benzoate + NADH + H+ + Oxygen <=> (1R,6S)-1,6-Dihydroxycyclohexa-2,4-diene-1-carboxylate + NAD+ (R05621, EC 1.14.12.10). Catalysed by benzoate/toluate 1,2-dioxygenase subunit alpha: benA (G8D99_08460); benzoate/toluate 1,2-dioxygenase subunit beta: benB (G8D99_08465); benzoate/toluate 1,2-dioxygenase reductase component: G8D99_08470.
2) (1R,6S)-1,6-Dihydroxycyclohexa-2,4-diene-1-carboxylate => Catechol. (1R,6S)-1,6-Dihydroxycyclohexa-2,4-diene-1-carboxylate + NAD+ <=> Catechol + NADH + CO2 + H+ (R00813, EC 1.3.1.25). Catalysed by dihydroxycyclohexadiene carboxylate dehydrogenase: G8D99_08475.
3) New starting compound: Toluate => cis-1,2-Dihydroxy-4-methylcyclohexa-3,5-diene-1-carboxylate. Toluate + Oxygen + NADH + H+ <=> cis-1,2-Dihydroxy-4-methylcyclohexa-3,5-diene-1-carboxylate + NAD+ (R05290, EC 1.14.12.-). Catalysed by benzoate/toluate 1,2-dioxygenase subunit alpha: benA; benzoate/toluate 1,2-dioxygenase subunit beta: benB; benzoate/toluate 1,2-dioxygenase reductase component: G8D99_08470.
4) cis-1,2-Dihydroxy-4-methylcyclohexa-3,5-diene-1-carboxylate => 4-Methylcatechol. cis-1,2-Dihydroxy-4-methylcyclohexa-3,5-diene-1-carboxylate + NAD+ <=> 4-Methylcatechol + CO2 + NADH + H+ (R05292, EC 1.3.1.67). Catalysed by dihydroxycyclohexadiene carboxylate dehydrogenase: G8D99_08475.
5) New starting compound: o-Toluate => 1,2-Dihydroxy-6-methylcyclohexa-3,5-dienecarboxylate. o-Toluate + Oxygen + NADH + H+ <=> 1,2-Dihydroxy-6-methylcyclohexa-3,5-dienecarboxylate + NAD+ (R05428, EC 1.14.12.-). Catalysed by benzoate/toluate 1,2-dioxygenase subunit alpha: benA; benzoate/toluate 1,2-dioxygenase subunit beta: benB; benzoate/toluate 1,2-dioxygenase reductase component: G8D99_08470.
6) 1,2-Dihydroxy-6-methylcyclohexa-3,5-dienecarboxylate => 2,3-Dihydroxytoluene. 1,2-Dihydroxy-6-methylcyclohexa-3,5-dienecarboxylate + NAD+ <=> 2,3-Dihydroxytoluene + NADH + CO2 + H+ (R05314, EC 1.3.1.68). Catalysed by dihydroxycyclohexadiene carboxylate dehydrogenase: G8D99_08475.
7) New starting compound: m-Methylbenzoate => 1,6-Dihydroxy-5-methylcyclohexa-2,4-dienecarboxylate. m-Methylbenzoate + NADH + Oxygen + H+ <=> 1,6-Dihydroxy-5-methylcyclohexa-2,4-dienecarboxylate + NAD+ (R05665, EC 1.14.12.-). Catalysed by benzoate/toluate 1,2-dioxygenase subunit alpha: benA; benzoate/toluate 1,2-dioxygenase subunit beta: benB; benzoate/toluate 1,2-dioxygenase reductase component: G8D99_08470.
8) 1,6-Dihydroxy-5-methylcyclohexa-2,4-dienecarboxylate => 2,3-Dihydroxytoluene. 1,6-Dihydroxy-5-methylcyclohexa-2,4-dienecarboxylate + NAD+ <=> 2,3-Dihydroxytoluene + CO2 + NADH + H+ (R05309, EC 1.3.1.-). Catalysed by dihydroxycyclohexadiene carboxylate dehydrogenase: G8D99_08475.

Catechol ortho-cleavage, catechol => 3-oxoadipate (module M00568, complete in this genome):
1) Catechol => cis,cis-Muconate. Catechol + Oxygen <=> cis,cis-Muconate (R00817, EC 1.13.11.1). Catalysed by catechol 1,2-dioxygenase: catA (G8D99_08455).
2) cis,cis-Muconate <=> (S)-5-Oxo-2,5-dihydrofuran-2-acetate (R06989, EC 5.5.1.1). Catalysed by muconate cycloisomerase: G8D99_08445.
3) (S)-5-Oxo-2,5-dihydrofuran-2-acetate <=> 2-Oxo-2,3-dihydrofuran-5-acetate (R06990, EC 5.3.3.4). Catalysed by muconolactone D-isomerase: catC (G8D99_08450).
4) 2-Oxo-2,3-dihydrofuran-5-acetate => 3-Oxoadipate. 2-Oxo-2,3-dihydrofuran-5-acetate + H2O <=> 3-Oxoadipate (R02991, EC 3.1.1.24). Catalysed by 3-oxoadipate enol-lactonase: pcaD (G8D99_08495).

Trans-cinnamate degradation, trans-cinnamate => acetyl-CoA (module M00545, partly present):
1) trans-Cinnamate => cis-3-(3-Carboxyethenyl)-3,5-cyclohexadiene-1,2-diol. trans-Cinnamate + Oxygen + NADH + H+ <=> cis-3-(3-Carboxyethenyl)-3,5-cyclohexadiene-1,2-diol + NAD+ (R06783, EC 1.14.12.19). Catalysed by 3-phenylpropionate/trans-cinnamate dioxygenase ferredoxin reductase component: G8D99_13355; 3-phenylpropionate/trans-cinnamate dioxygenase subunit alpha: G8D99_13380; 3-phenylpropionate/trans-cinnamate dioxygenase subunit beta: G8D99_13375; 3-phenylpropionate/trans-cinnamate dioxygenase ferredoxin component: G8D99_13370.
2) cis-3-(3-Carboxyethenyl)-3,5-cyclohexadiene-1,2-diol => trans-2,3-Dihydroxycinnamate. cis-3-(3-Carboxyethenyl)-3,5-cyclohexadiene-1,2-diol + NAD+ <=> trans-2,3-Dihydroxycinnamate + NADH + H+ (R06785, EC 1.3.1.87). Catalysed by 2,3-dihydroxy-2,3-dihydrophenylpropionate dehydrogenase: hcaB (G8D99_13365).
3) From the substrate of step 1: trans-Cinnamate => trans-3-Hydroxycinnamate. Reaction R06781. No gene is listed for this step.
4) trans-3-Hydroxycinnamate => trans-2,3-Dihydroxycinnamate. Reaction R06787. No gene is listed for this step.
5) trans-2,3-Dihydroxycinnamate => 2-Hydroxy-6-ketononatrienedioate. trans-2,3-Dihydroxycinnamate + Oxygen <=> 2-Hydroxy-6-ketononatrienedioate (R06788, EC 1.13.11.16). Catalysed by 2,3-dihydroxyphenylpropionate 1,2-dioxygenase: G8D99_13360.
6) 2-Hydroxy-6-ketononatrienedioate => 2-Hydroxy-2,4-pentadienoate. Reaction R06789. No gene is listed for this step.
7) 2-Hydroxy-2,4-pentadienoate => 4-Hydroxy-2-oxopentanoate. 2-Hydroxy-2,4-pentadienoate + H2O <=> 4-Hydroxy-2-oxopentanoate (R02601, EC 4.2.1.80). Catalysed by 2-keto-4-pentenoate hydratase: G8D99_13410.
8) 4-Hydroxy-2-oxopentanoate => Acetaldehyde. Acetaldehyde + Pyruvate <=> 4-Hydroxy-2-oxopentanoate (R00750, EC 4.1.3.39). Catalysed by 4-hydroxy-2-oxovalerate/4-hydroxy-2-oxohexanoate aldolase: dmpG (G8D99_13400).
9) Acetaldehyde => Acetyl-CoA. Acetaldehyde + CoA + NAD+ <=> Acetyl-CoA + NADH + H+ (R00228, EC 1.2.1.10). Catalysed by acetaldehyde/propanal dehydrogenase: G8D99_13405.

Further reactions:
2-Hydroxymuconate semialdehyde => 2-Hydroxy-2,4-pentadienoate. 2-Hydroxy-2,4-pentadienoate + Formate <=> 2-Hydroxymuconate semialdehyde + H2O (R02604, EC 3.7.1.9). Catalysed by 2-hydroxymuconate-semialdehyde hydrolase: G8D99_13390.
2-Hydroxy-5-methyl-cis,cis-muconic semialdehyde => 2-Hydroxy-cis-hex-2,4-dienoate. 2-Hydroxy-5-methyl-cis,cis-muconic semialdehyde + H2O <=> Formate + 2-Hydroxy-cis-hex-2,4-dienoate (R05865, EC 3.7.1.9). Catalysed by 2-hydroxymuconate-semialdehyde hydrolase: G8D99_13390.
4-Hydroxy-2-oxohexanoic acid => Pyruvate + Propanal. Propanal + Pyruvate <=> 4-Hydroxy-2-oxohexanoic acid (R05298, EC 4.1.3.43). Catalysed by 4-hydroxy-2-oxovalerate/4-hydroxy-2-oxohexanoate aldolase: dmpG.
Propanal => Propanoyl-CoA. Propanal + NAD+ + CoA <=> Propanoyl-CoA + NADH + H+ (R09097, EC 1.2.1.87). Catalysed by acetaldehyde/propanal dehydrogenase: G8D99_13405.
5-Carboxymethyl-2-hydroxymuconate <=> 5-Carboxy-2-oxohept-3-enedioate (R04379, EC 5.3.3.10). Catalysed by 5-carboxymethyl-2-hydroxymuconate isomerase: G8D99_06730.
2-Hydroxycyclohexane-1-carbonyl-CoA => 2-Oxocyclohexane-1-carbonyl-CoA. 2-Hydroxycyclohexane-1-carbonyl-CoA + NAD+ <=> 2-Oxocyclohexane-1-carbonyl-CoA + NADH + H+ (R05582, EC 1.1.1.-). Catalysed by 2-hydroxycyclohexanecarboxyl-CoA dehydrogenase: badH (G8D99_08370).
2-Oxocyclohexane-1-carbonyl-CoA => Pimeloyl-CoA. 2-Oxocyclohexane-1-carbonyl-CoA + H2O <=> Pimeloyl-CoA (R05592, EC 3.1.2.-). Catalysed by 2-ketocyclohexanecarboxyl-CoA hydrolase: badI (G8D99_08365).
4-Methylcatechol => 3-Methyl-cis,cis-hexadienedioate. 4-Methylcatechol + Oxygen <=> 3-Methyl-cis,cis-hexadienedioate (R05299, EC 1.13.11.1). Catalysed by catechol 1,2-dioxygenase: catA.
3-Methyl-cis,cis-hexadienedioate <=> 3-Methylmuconolactone (R09229, EC 5.5.1.1). Catalysed by muconate cycloisomerase: G8D99_08445.
Toluate => cis-1,2-Dihydroxy-4-methylcyclohexa-3,5-diene-1-carboxylate. Toluate + Oxygen + NADPH + H+ <=> cis-1,2-Dihydroxy-4-methylcyclohexa-3,5-diene-1-carboxylate + NADP+ (R05291, EC 1.14.12.-). Catalysed by benzoate/toluate 1,2-dioxygenase subunit alpha: benA; benzoate/toluate 1,2-dioxygenase subunit beta: benB; benzoate/toluate 1,2-dioxygenase reductase component: G8D99_08470.
cis-1,2-Dihydroxy-4-methylcyclohexa-3,5-diene-1-carboxylate => 4-Methylcatechol. cis-1,2-Dihydroxy-4-methylcyclohexa-3,5-diene-1-carboxylate + NADP+ <=> 4-Methylcatechol + CO2 + NADPH + H+ (R05293, EC 1.3.1.67). Catalysed by dihydroxycyclohexadiene carboxylate dehydrogenase: G8D99_08475.
2-Carboxy-2,5-dihydro-5-oxofuran-2-acetate => 2-Oxo-2,3-dihydrofuran-5-acetate. 2-Carboxy-2,5-dihydro-5-oxofuran-2-acetate <=> 2-Oxo-2,3-dihydrofuran-5-acetate + CO2 (R03470, EC 4.1.1.44). Catalysed by 4-carboxymuconolactone decarboxylase: G8D99_04730.
Benzoate => (1R,6S)-1,6-Dihydroxycyclohexa-2,4-diene-1-carboxylate. Benzoate + NADPH + H+ + Oxygen <=> (1R,6S)-1,6-Dihydroxycyclohexa-2,4-diene-1-carboxylate + NADP+ (R05622, EC 1.14.12.10). Catalysed by benzoate/toluate 1,2-dioxygenase subunit alpha: benA; benzoate/toluate 1,2-dioxygenase subunit beta: benB; benzoate/toluate 1,2-dioxygenase reductase component: G8D99_08470.
2-Hydroxy-6-oxoocta-2,4,7-trienoate => Acrylic acid + 2-Hydroxy-2,4-pentadienoate. 2-Hydroxy-6-oxoocta-2,4,7-trienoate + H2O <=> 2-Hydroxy-2,4-pentadienoate + Acrylic acid (R05362, EC 3.7.1.9). Catalysed by 2-hydroxymuconate-semialdehyde hydrolase: G8D99_13390.
3-(2,3-Dihydroxyphenyl)propanoate => 2-Hydroxy-6-oxonona-2,4-diene-1,9-dioate. 3-(2,3-Dihydroxyphenyl)propanoate + Oxygen <=> 2-Hydroxy-6-oxonona-2,4-diene-1,9-dioate (R04376, EC 1.13.11.16). Catalysed by 2,3-dihydroxyphenylpropionate 1,2-dioxygenase: G8D99_13360.
Phenylpropanoate => cis-3-(Carboxy-ethyl)-3,5-cyclo-hexadiene-1,2-diol. Phenylpropanoate + Oxygen + NADH + H+ <=> cis-3-(Carboxy-ethyl)-3,5-cyclo-hexadiene-1,2-diol + NAD+ (R06782, EC 1.14.12.19). Catalysed by 3-phenylpropionate/trans-cinnamate dioxygenase ferredoxin reductase component: G8D99_13355; 3-phenylpropionate/trans-cinnamate dioxygenase subunit alpha: G8D99_13380; 3-phenylpropionate/trans-cinnamate dioxygenase subunit beta: G8D99_13375; 3-phenylpropionate/trans-cinnamate dioxygenase ferredoxin component: G8D99_13370.
cis-3-(Carboxy-ethyl)-3,5-cyclo-hexadiene-1,2-diol => 3-(2,3-Dihydroxyphenyl)propanoate. cis-3-(Carboxy-ethyl)-3,5-cyclo-hexadiene-1,2-diol + NAD+ <=> 3-(2,3-Dihydroxyphenyl)propanoate + NADH + H+ (R06784, EC 1.3.1.87). Catalysed by 2,3-dihydroxy-2,3-dihydrophenylpropionate dehydrogenase: hcaB.
1-Hydroxymethylnaphthalene => 1-Naphthaldehyde. 1-Hydroxymethylnaphthalene + NAD+ <=> 1-Naphthaldehyde + NADH + H+ (R06917, EC 1.1.1.1). Catalysed by S-(hydroxymethyl)glutathione dehydrogenase / alcohol dehydrogenase: G8D99_07685.
(2-Naphthyl)methanol => 2-Naphthaldehyde. (2-Naphthyl)methanol + NAD+ <=> 2-Naphthaldehyde + NADH + H+ (R06927, EC 1.1.1.1). Catalysed by S-(hydroxymethyl)glutathione dehydrogenase / alcohol dehydrogenase: G8D99_07685.
2-Fluorobenzoate => 6-Fluorocyclohexadiene-cis,cis-1,2-diol-1-carboxylate. 2-Fluorobenzoate + NADH + H+ + Oxygen <=> 6-Fluorocyclohexadiene-cis,cis-1,2-diol-1-carboxylate + NAD+ (R08101, EC 1.14.12.10). Catalysed by benzoate/toluate 1,2-dioxygenase subunit alpha: benA; benzoate/toluate 1,2-dioxygenase subunit beta: benB; benzoate/toluate 1,2-dioxygenase reductase component: G8D99_08470.
3-Fluorobenzoate => 5-Fluorocyclohexadiene-cis,cis-1,2-diol-1-carboxylate. 3-Fluorobenzoate + NADH + H+ + Oxygen <=> 5-Fluorocyclohexadiene-cis,cis-1,2-diol-1-carboxylate + NAD+ (R08109, EC 1.14.12.10). Catalysed by benzoate/toluate 1,2-dioxygenase subunit alpha: benA; benzoate/toluate 1,2-dioxygenase subunit beta: benB; benzoate/toluate 1,2-dioxygenase reductase component: G8D99_08470.
5-Fluorocyclohexadiene-cis,cis-1,2-diol-1-carboxylate => 4-Fluorocatechol. 5-Fluorocyclohexadiene-cis,cis-1,2-diol-1-carboxylate + NAD+ <=> 4-Fluorocatechol + NADH + CO2 + H+ (R08112, EC 1.3.1.25). Catalysed by dihydroxycyclohexadiene carboxylate dehydrogenase: G8D99_08475.
4-Fluorobenzoate => 4-Fluorocyclohexadiene-cis,cis-1,2-diol-1-carboxylate. 4-Fluorobenzoate + NADH + H+ + Oxygen <=> 4-Fluorocyclohexadiene-cis,cis-1,2-diol-1-carboxylate + NAD+ (R08110, EC 1.14.12.10). Catalysed by benzoate/toluate 1,2-dioxygenase subunit alpha: benA; benzoate/toluate 1,2-dioxygenase subunit beta: benB; benzoate/toluate 1,2-dioxygenase reductase component: G8D99_08470.
4-Fluorocyclohexadiene-cis,cis-1,2-diol-1-carboxylate => 4-Fluorocatechol. 4-Fluorocyclohexadiene-cis,cis-1,2-diol-1-carboxylate + NAD+ <=> 4-Fluorocatechol + NADH + CO2 + H+ (R08113, EC 1.3.1.25). Catalysed by dihydroxycyclohexadiene carboxylate dehydrogenase: G8D99_08475.

Modules complete in this genome:
Benzoate degradation, benzoate => catechol / methylbenzoate => methylcatechol (M00551)
Catechol ortho-cleavage, catechol => 3-oxoadipate (M00568)
